A KEGG organism pathway
Organism: Pectobacterium atrosepticum 21A (Prokaryotes > Bacteria > Enterobacteria > Pectobacterium)
Genes are placed on KEGG's reference pathway by orthology. The organism may not use every step.

[Interactions and regulation (reference wiring, genes placed by orthology)]
- GZ59_29140 [cheA] activates cheY, cheB and GZ59_16050 [cheV] by phosphorylation.
- cheB activates and inhibits cheD group (cheD, trg, GZ59_25390 [mcp], GZ59_01950 [mcp], GZ59_01930 [mcp], GZ59_28280 [mcp], GZ59_36410 [mcp], GZ59_04530 [mcp], GZ59_41750 [mcp], GZ59_36520 [mcp], GZ59_15450 [mcp], GZ59_18480 [mcp], GZ59_36710 [mcp], GZ59_11320 [mcp], GZ59_13650 [mcp], GZ59_23400 [mcp], GZ59_20350 [mcp], GZ59_44280 [mcp], GZ59_44290 [mcp], GZ59_44310 [mcp], GZ59_22450 [tsr], GZ59_13070 [tsr], GZ59_04220 [tsr], GZ59_36170 [tsr], GZ59_36510 [tsr], GZ59_00970 [tar], GZ59_00830 [tar], GZ59_19830 [tar], GZ59_19840 [tar], GZ59_38340 [trg], GZ59_39010 [trg]) and aer2/aer1/GZ59_36030 [aer] by demethylation.
- aer2/aer1/GZ59_36030 [aer] activates the complex of cheW + GZ59_29140 [cheA].
- cheD group activates the complex of cheW + GZ59_29140 [cheA].
- cheY acts indirectly on the complex of fliN + fliM + fliG.
- The complex of fliN + fliM + fliG acts indirectly on the complex of motA + motB.
- cheR activates and inhibits cheD group and aer2/aer1/GZ59_36030 [aer] by methylation.
- cheZ inhibits cheY by dephosphorylation.
- fliN inhibits cheY by dephosphorylation.
- D-Ribose activates rbsB.
- rbsB activates trg/GZ59_38340 [trg]/GZ59_39010 [trg].
- trg/GZ59_38340 [trg]/GZ59_39010 [trg] activates the complex of cheW + GZ59_29140 [cheA].
- Dipeptide activates dppA/GZ59_17570 [dppA].
- Serine activates GZ59_22450 [tsr] group (cheD, GZ59_22450 [tsr], GZ59_13070 [tsr], GZ59_04220 [tsr], GZ59_36170 [tsr], GZ59_36510 [tsr]).
- GZ59_22450 [tsr] group activates the complex of cheW + GZ59_29140 [cheA].
- L-Aspartate activates GZ59_00970 [tar] group (GZ59_00970 [tar], GZ59_00830 [tar], GZ59_19830 [tar], GZ59_19840 [tar]).
- GZ59_00970 [tar] group activates the complex of cheW + GZ59_29140 [cheA].

[Genes]
- GZ59_25390: methyl-accepting chemotaxis protein [K03406]
- GZ59_01950: methyl-accepting chemotaxis sensory transducer [K03406]
- GZ59_01930: methyl-accepting chemotaxis protein [K03406]
- GZ59_28280: methyl-accepting chemotaxis protein [K03406]
- GZ59_36410: putative methyl-accepting chemotaxis protein [K03406]
- GZ59_04530: methyl-accepting chemotaxis protein [K03406]
- GZ59_41750: methyl-accepting chemotaxis sensory transducer [K03406]
- GZ59_36520: hypothetical protein [K03406]
- GZ59_15450: methyl-accepting chemotaxis protein [K03406]
- GZ59_18480: putative methyl-accepting chemotaxis protein [K03406]
- GZ59_36710: methyl-accepting chemotaxis protein [K03406]
- GZ59_11320: putative methyl-accepting chemotaxis protein [K03406]
- GZ59_13650: methyl-accepting chemotaxis protein [K03406]
- GZ59_23400: methyl-accepting chemotaxis sensory transducer [K03406]
- GZ59_20350: methyl-accepting chemotaxis protein [K03406]
- GZ59_44280: methyl-accepting chemotaxis protein [K03406]
- GZ59_44290: methyl-accepting chemotaxis protein [K03406]
- GZ59_44310: methyl-accepting chemotaxis sensory transducer [K03406]
- cheD (GZ59_29120): methyl-accepting chemotaxis protein [K05874]
- GZ59_22450: methyl-accepting chemotaxis protein [K05874]
- GZ59_13070: methyl-accepting chemotaxis protein [K05874]
- GZ59_04220: methyl-accepting chemotaxis protein [K05874]
- GZ59_36170: methyl-accepting chemotaxis protein [K05874]
- GZ59_36510: methyl-accepting chemotaxis protein [K05874]
- GZ59_00970: methyl-accepting chemotaxis protein [K05875]
- GZ59_00830: methyl-accepting chemotaxis sensory transducer [K05875]
- GZ59_19830: putative methyl-accepting chemotaxis citrate transducer [K05875]
- GZ59_19840: putative methyl-accepting chemotaxis citrate transducer [K05875]
- GZ59_38340: methyl-accepting chemotaxis protein [K05876]
- trg (GZ59_29200): methyl-accepting chemotaxis protein [K05876]
- GZ59_39010: methyl-accepting chemotaxis protein [K05876]
- aer2 (GZ59_25950): aerotaxis receptor [K03776]
- aer1 (GZ59_25960): aerotaxis receptor [K03776]
- GZ59_36030: methyl-accepting chemotaxis protein [K03776]
- rbsB (GZ59_00130): ribose-binding periplasmic protein [K10439]
- GZ59_17570: periplasmic dipeptide transport protein [K12368]
- dppA (GZ59_44900): periplasmic dipeptide transport protein [K12368]
- GZ59_29140: CheA signal transduction histidine kinase [K03407; EC 2.7.13.3]
- cheW (GZ59_29130): chemotaxis protein [K03408]
- cheY (GZ59_29090): chemotaxis signal transduction protein [K03413]
- cheZ (GZ59_29080): chemotaxis regulatory protein, phosphatase [K03414]
- cheB (GZ59_29100): protein-glutamate methylesterase [K03412; EC 3.1.1.61, 3.5.1.44]
- GZ59_16050: putative chemotaxis signal transduction protein [K03415]
- cheR (GZ59_29110): chemotaxis protein methyltransferase [K00575; EC 2.1.1.80]
- fliG (GZ59_28790): flagellar motor switch protein [K02410]
- fliM (GZ59_28850): flagellar motor switch protein FliM [K02416]
- fliN (GZ59_28860): flagellar motor switch protein FliN [K02417]
- motA (GZ59_29160): chemotaxis protein MotA [K02556]
- motB (GZ59_29150): chemotaxis protein MotB [K02557]

Name of this pathway: Bacterial chemotaxis - Pectobacterium atrosepticum 21A
KEGG pathway pato02030
Class: Cellular Processes > Cell motility

Chemotaxis is the process by which cells sense chemical gradients in their environment and then move towards more favorable conditions. In chemotaxis, events at the receptors control autophosphorylation of the CheA histidine kinase, and the phosphohistidine is the substrate for the response regulator CheY, which catalyzes the transfer of the phosphoryl group to a conserved aspartate. The resulting CheY-P can interact with the switch mechanism in the motor. This interaction causes a change in behavior, such as in direction or speed of rotation of flagella.
